# Metabolic pathways - Amycolatopsis methanolica (part 9 of 10)
KEGG pathway amq01100
Organism: Amycolatopsis methanolica (Prokaryotes > Bacteria > Actinomycetota > Amycolatopsis)
The steps and any description are KEGG's general ones. This genome's genes are matched to them by orthology.

[Further reactions]
3-Hydroxy-5,9,17-trioxo-4,5:9,10-disecoandrosta-1(10),2-dien-4-oate <=> 3-[(3aS,4S,7aS)-7a-Methyl-1,5-dioxo-octahydro-1H-inden-4-yl]propanoate. 3-Hydroxy-5,9,17-trioxo-4,5:9,10-disecoandrosta-1(10),2-dien-4-oate + H2O <=> 3-[(3aS,4S,7aS)-7a-Methyl-1,5-dioxo-octahydro-1H-inden-4-yl]propanoate + (2Z,4Z)-2-Hydroxyhexa-2,4-dienoate (R09883, EC 3.7.1.17). Catalysed by 4,5:9,10-diseco-3-hydroxy-5,9,17-trioxoandrosta-1(10),2-diene-4-oate hydrolase: mhpC (AMETH_4837).
3-[(3aS,4S,7aS)-7a-Methyl-1,5-dioxo-octahydro-1H-inden-4-yl]propanoate <=> 3-[(3aS,4S,7aS)-7a-Methyl-1,5-dioxo-octahydro-1H-inden-4-yl]propanoyl-CoA. ATP + 3-[(3aS,4S,7aS)-7a-Methyl-1,5-dioxo-octahydro-1H-inden-4-yl]propanoate + CoA <=> AMP + Diphosphate + 3-[(3aS,4S,7aS)-7a-Methyl-1,5-dioxo-octahydro-1H-inden-4-yl]propanoyl-CoA (R10769, EC 6.2.1.41). Catalysed by HIP---CoA ligase: AMETH_1197, AMETH_4459.
Thymine <=> Thymidine. Thymidine + Orthophosphate <=> Thymine + 2-Deoxy-D-ribose 1-phosphate (R01570, EC 2.4.2.4). Catalysed by thymidine phosphorylase: deoA (AMETH_0818).
Thymidine <=> dTMP. ATP + Thymidine <=> ADP + dTMP (R01567, EC 2.7.1.21). Catalysed by thymidine kinase: tdk (AMETH_3491).
dTTP <=> dTMP. dTTP + H2O <=> dTMP + Diphosphate (R11323, EC 3.6.1.-). Catalysed by nucleoside triphosphate pyrophosphatase: maf.
Thymidine <=> dTMP. dTMP + H2O <=> Thymidine + Orthophosphate (R01569, EC 3.1.3.5). Catalysed by 5'-nucleotidase: AMETH_6933; 5'-nucleotidase: nagD.
Toluene <=> 4-Cresol. Toluene + NADH + H+ + Oxygen <=> 4-Cresol + NAD+ + H2O (R05666, EC 1.14.13.236). Catalysed by toluene monooxygenase system protein A: AMETH_6110; toluene monooxygenase system protein B: AMETH_6109; toluene monooxygenase system ferredoxin subunit: AMETH_6106; toluene monooxygenase system protein D: AMETH_6108; toluene monooxygenase system protein E: AMETH_6107.
7,8-Diaminononanoate <=> 8-Amino-7-(carboxyamino)nonanoate. 7,8-Diaminononanoate + CO2 <=> 8-Amino-7-(carboxyamino)nonanoate (R12933, EC 6.3.3.3). Catalysed by dethiobiotin synthetase: bioD.
3-Hydroxypimeloyl-CoA <=> 3-Oxopimeloyl-CoA. 3-Hydroxypimeloyl-CoA + NAD+ <=> 3-Oxopimeloyl-CoA + NADH + H+ (R05305, EC 1.1.1.35). Catalysed by 3-hydroxyacyl-CoA dehydrogenase / enoyl-CoA hydratase / 3-hydroxybutyryl-CoA epimerase: fadB.
3-Oxopimeloyl-CoA <=> Glutaryl-CoA. 3-Oxopimeloyl-CoA + CoA <=> Glutaryl-CoA + Acetyl-CoA (R05586, EC 2.3.1.16). Catalysed by acetyl-CoA acyltransferase: fadA, atoB.
Biotin <=> Biotinyl-5'-AMP. ATP + Biotin <=> Diphosphate + Biotinyl-5'-AMP (R01074, EC 6.3.4.15). Catalysed by BirA family transcriptional regulator, biotin operon repressor / biotin---[acetyl-CoA-carboxylase] ligase: birA (AMETH_0889).
Biotinyl-5'-AMP <=> Holo-[carboxylase]. Biotinyl-5'-AMP + Apo-[carboxylase] <=> AMP + Holo-[carboxylase] (R05145, EC 6.3.4.15). Catalysed by BirA family transcriptional regulator, biotin operon repressor / biotin---[acetyl-CoA-carboxylase] ligase: birA.
(S)-Allantoin <=> (R)(-)-Allantoin (R03925, EC 5.1.99.3). Catalysed by allantoin racemase: AMETH_3119.
Urea <=> HCO3-. Urea + 2 H2O <=> HCO3- + 2 Ammonia (R13420, EC 3.5.1.5). Catalysed by urease subunit alpha: AMETH_6225; urease subunit beta: ureA (AMETH_6226); urease subunit gamma: ureA (AMETH_6227).
HCO3- <=> CO2. HCO3- + H+ <=> CO2 + H2O (R10092, EC 4.2.1.1). Catalysed by carbonic anhydrase: ychM (AMETH_5110), cynT (AMETH_6539).
alpha-Maltose 1-phosphate <=> Amylose. alpha-Maltose 1-phosphate + Amylose(n) <=> Orthophosphate + Amylose(n+2) (R09994, EC 2.4.99.16). Catalysed by starch synthase (maltosyl-transferring): AMETH_2759.
Starch <=> Dextrin. Starch <=> Dextrin + Maltose (R02112, EC 3.2.1.1, 3.2.1.133). Catalysed by cyclomaltodextrinase / maltogenic alpha-amylase / neopullulanase: AMETH_2765; maltose alpha-D-glucosyltransferase / alpha-amylase: malZ (AMETH_2758).
Cyclomaltodextrin <=> Maltodextrin. Cyclomaltodextrin + H2O <=> Maltodextrin (R03122, EC 3.2.1.54). Catalysed by cyclomaltodextrinase / maltogenic alpha-amylase / neopullulanase: AMETH_2765.
Maltodextrin <=> Maltose. Maltodextrin + H2O <=> Maltose (R11262, EC 3.2.1.1, 3.2.1.133). Catalysed by cyclomaltodextrinase / maltogenic alpha-amylase / neopullulanase: AMETH_2765; maltose alpha-D-glucosyltransferase / alpha-amylase: malZ.
Maltose <=> D-Glucose. Maltose + H2O <=> 2 D-Glucose (R00028, EC 3.2.1.20). Catalysed by alpha-glucosidase: aglA.
Maltose <=> alpha,alpha-Trehalose (R01557, EC 5.4.99.16). Catalysed by maltose alpha-D-glucosyltransferase / alpha-amylase: malZ.
Maltose <=> D-Glucose. Amylose + n D-Glucose <=> n Maltose (R05196, EC 2.4.1.25). Catalysed by 4-alpha-glucanotransferase: malQ.
Maltose <=> alpha-Maltose 1-phosphate. ATP + Maltose <=> ADP + alpha-Maltose 1-phosphate (R09945, EC 2.7.1.175). Catalysed by maltokinase: AMETH_2757.
S-Adenosyl-L-homocysteine <=> S-Inosyl-L-homocysteine. S-Adenosyl-L-homocysteine + H2O <=> S-Inosyl-L-homocysteine + Ammonia (R00193, EC 3.5.4.28). Catalysed by 5-methylthioadenosine/S-adenosylhomocysteine deaminase: AMETH_2150, AMETH_6991.
4a-Hydroxytetrahydrobiopterin <=> Dihydrobiopterin. 4a-Hydroxytetrahydrobiopterin <=> Dihydrobiopterin + H2O (R04734, EC 4.2.1.96). Catalysed by 4a-hydroxytetrahydrobiopterin dehydratase: AMETH_5648, phhB (AMETH_5838).
Naringenin 7-O-beta-D-glucoside <=> Naringin. Naringin + H2O <=> Naringenin 7-O-beta-D-glucoside + beta-L-Rhamnose (R13064, EC 3.2.1.40). Catalysed by alpha-L-rhamnosidase: AMETH_6746.
Naringenin <=> Naringenin 7-O-beta-D-glucoside. Naringenin 7-O-beta-D-glucoside + H2O <=> Naringenin + beta-D-Glucose (R13081, EC 3.2.1.21). Catalysed by beta-glucosidase: bglX, celD; beta-glucosidase: bglB, bglA.
Tyramine <=> 4-Hydroxyphenylacetaldehyde. Tyramine + H2O + Oxygen <=> 4-Hydroxyphenylacetaldehyde + Ammonia + Hydrogen peroxide (R02382, EC 1.4.3.21). Catalysed by primary-amine oxidase: AMETH_1325, AMETH_2730.
L-2,4-Diaminobutanoate <=> 1,3-Diaminopropane. L-2,4-Diaminobutanoate <=> 1,3-Diaminopropane + CO2 (R07650, EC 4.1.1.86). Catalysed by L-2,4-diaminobutyrate decarboxylase: AMETH_4716.
1,3-Diaminopropane <=> 3-Aminopropanal. 1,3-Diaminopropane + Oxygen + H2O <=> 3-Aminopropanal + Ammonia + Hydrogen peroxide (R03139, EC 1.4.3.21). Catalysed by primary-amine oxidase: AMETH_1325, AMETH_2730.
Ectoine <=> 5-Hydroxyectoine. Ectoine + 2-Oxoglutarate + Oxygen <=> 5-Hydroxyectoine + Succinate + CO2 (R08050, EC 1.14.11.55). Catalysed by ectoine hydroxylase: ectD (AMETH_6462).
(S)-4-Hydroxymandelonitrile <=> Dhurrin. Dhurrin + H2O <=> (S)-4-Hydroxymandelonitrile + beta-D-Glucose (R10035, EC 3.2.1.21). Catalysed by beta-glucosidase: bglX, celD; beta-glucosidase: bglB, bglA.
Sphinganine 1-phosphate <=> Ethanolamine phosphate. Sphinganine 1-phosphate <=> Ethanolamine phosphate + Hexadecanal (R02464, EC 4.1.2.27). Catalysed by sphinganine-1-phosphate aldolase: AMETH_2982.
Sphinganine <=> Dihydroceramide. Dihydroceramide + H2O <=> Fatty acid + Sphinganine (R06518, EC 3.5.1.23). Catalysed by neutral ceramidase: AMETH_2980.
Phytosphingosine <=> Phytoceramide. Phytoceramide + H2O <=> Fatty acid + Phytosphingosine (R06528, EC 3.5.1.23). Catalysed by neutral ceramidase: AMETH_2980.
Galactosylceramide <=> GM4. Galactosylceramide + N-Acetylneuraminate <=> GM4 + H2O (R04018, EC 3.2.1.18). Catalysed by sialidase-1: neu (AMETH_5324).
Reduced FMN <=> FMN. Reduced FMN + NADP+ <=> FMN + NADPH + H+ (R05706, EC 1.5.1.38). Catalysed by FMN reductase: AMETH_4263, AMETH_6656.
Reduced FMN <=> Dimethylbenzimidazole. Reduced FMN + Oxygen <=> Dimethylbenzimidazole + D-Erythrose 4-phosphate + H2O (R09083, EC 1.13.11.79). Catalysed by 5,6-dimethylbenzimidazole synthase: AMETH_5462.
Reduced FMN <=> Prenylated FMNH2. Dimethylallyl phosphate + Reduced FMN <=> Prenylated FMNH2 + Orthophosphate (R11225, EC 2.5.1.129). Catalysed by flavin prenyltransferase: padI.
Formaldehyde <=> Formate. Formaldehyde + NAD+ + H2O <=> Formate + NADH + H+ (R00604, EC 1.2.1.46). Catalysed by glutathione-independent formaldehyde dehydrogenase: fdhA (AMETH_1319), fdhA (AMETH_3094).
Formaldehyde <=> Formate. 2 Formaldehyde + H2O <=> Formate + Methanol (R00614, EC 1.2.98.1). Catalysed by formaldehyde dismutase / methanol dehydrogenase: mdo (AMETH_5577).
S-(Hydroxymethyl)glutathione <=> S-Formylglutathione. S-(Hydroxymethyl)glutathione + NAD+ <=> S-Formylglutathione + NADH + H+ (R06983, EC 1.1.1.284). Catalysed by S-(hydroxymethyl)glutathione dehydrogenase / alcohol dehydrogenase: AMETH_1105.
Methyl acetate <=> Acetate. Methyl acetate + H2O <=> Acetate + Methanol (R10705, EC 3.1.1.114). Catalysed by methyl acetate hydrolase: AMETH_6500.
dTDP-3-amino-2,3,6-trideoxy-C-methyl-D-erythro-hexopyranos-4-ulose <=> dTDP-L-4-oxovancosamine (R06628, EC 5.1.3.-). Catalysed by 5-epimerase: rfbC.
Dopamine <=> 3,4-Dihydroxyphenylacetaldehyde. Dopamine + H2O + Oxygen <=> 3,4-Dihydroxyphenylacetaldehyde + Ammonia + Hydrogen peroxide (R04300, EC 1.4.3.21). Catalysed by primary-amine oxidase: AMETH_1325, AMETH_2730.
5-Oxoproline <=> L-Glutamate. ATP + 5-Oxoproline + 2 H2O <=> ADP + Orthophosphate + L-Glutamate (R00251, EC 3.5.2.9). Catalysed by 5-oxoprolinase (ATP-hydrolysing) subunit A: AMETH_1427, AMETH_5491.
Propanoate <=> Propanoyl-CoA. ATP + Propanoate + CoA <=> ADP + Orthophosphate + Propanoyl-CoA (R00920, EC 6.2.1.13). Catalysed by acetate---CoA ligase (ADP-forming): acdA2.
Propanoate <=> Propanoyl-CoA. ATP + Propanoate + CoA <=> AMP + Diphosphate + Propanoyl-CoA (R00925, EC 6.2.1.1, 6.2.1.17). Catalysed by acetyl-CoA synthetase: acs, AMETH_3092; propionyl-CoA synthetase: prpE (AMETH_5474), prpE (AMETH_5922), prpE (AMETH_6008).
Propanoate <=> Propanoyl phosphate. ATP + Propanoate <=> ADP + Propanoyl phosphate (R01353, EC 2.7.2.1). Catalysed by acetate kinase: ackA.
D-Tagatose 6-phosphate <=> D-Tagatose 1,6-bisphosphate. D-Tagatose 6-phosphate + ATP <=> D-Tagatose 1,6-bisphosphate + ADP (R03236, EC 2.7.1.11). Catalysed by 6-phosphofructokinase 1: pfk; ATP-dependent phosphofructokinase / diphosphate-dependent phosphofructokinase: pfk.
D-Tagatose 1,6-bisphosphate <=> D-Glyceraldehyde 3-phosphate. D-Tagatose 1,6-bisphosphate <=> Glycerone phosphate + D-Glyceraldehyde 3-phosphate (R01069, EC 4.1.2.40). Catalysed by tagatose 1,6-diphosphate aldolase GatY/KbaY: fbaA (AMETH_3232).
D-Tagatose 6-phosphate <=> D-Tagatose 1,6-bisphosphate. CTP + D-Tagatose 6-phosphate <=> CDP + D-Tagatose 1,6-bisphosphate (R03237, EC 2.7.1.11). Catalysed by 6-phosphofructokinase 1: pfk.
D-Tagatose 6-phosphate <=> D-Tagatose 1,6-bisphosphate. UTP + D-Tagatose 6-phosphate <=> UDP + D-Tagatose 1,6-bisphosphate (R03238, EC 2.7.1.11). Catalysed by 6-phosphofructokinase 1: pfk.
D-Tagatose 6-phosphate <=> D-Tagatose 1,6-bisphosphate. ITP + D-Tagatose 6-phosphate <=> IDP + D-Tagatose 1,6-bisphosphate (R03239, EC 2.7.1.11). Catalysed by 6-phosphofructokinase 1: pfk.
myo-Inositol 4-phosphate <=> myo-Inositol. myo-Inositol 4-phosphate + H2O <=> myo-Inositol + Orthophosphate (R01186, EC 3.1.3.25). Catalysed by myo-inositol-1(or 4)-monophosphatase: suhB, AMETH_5644.
Glycerone <=> Glycerone phosphate. Phosphoenolpyruvate + Glycerone <=> Pyruvate + Glycerone phosphate (R01012, EC 2.7.1.121). Catalysed by phosphoenolpyruvate---glycerone phosphotransferase subunit DhaK: dhaK (AMETH_1387), dhaK (AMETH_4283); phosphoenolpyruvate---glycerone phosphotransferase subunit DhaL: dak2 (AMETH_1388), AMETH_4282; phosphoenolpyruvate---glycerone phosphotransferase subunit DhaM: dhaM (AMETH_1389).
4-Aminobutyraldehyde <=> 4-Aminobutanoate. 4-Aminobutyraldehyde + NADP+ + H2O <=> 4-Aminobutanoate + NADPH + H+ (R01986, EC 1.2.1.3). Catalysed by aldehyde dehydrogenase (NAD+): AMETH_0838, AMETH_3175, AMETH_3196, betB, feaB, AMETH_4563, AMETH_4960.
4-Aminobutyraldehyde <=> 4-Aminobutanoate. 4-Aminobutyraldehyde + NAD+ + H2O <=> 4-Aminobutanoate + NADH + H+ (R02549, EC 1.2.1.3). Catalysed by aldehyde dehydrogenase (NAD+): AMETH_0838, AMETH_3175, AMETH_3196, betB, feaB, AMETH_4563, AMETH_4960.
N-Methylputrescine <=> 1-Methylpyrrolinium. N-Methylputrescine + Oxygen + H+ <=> 1-Methylpyrrolinium + Hydrogen peroxide + Ammonia (R04027, EC 1.4.3.21). Catalysed by primary-amine oxidase: AMETH_1325, AMETH_2730.
Putrescine <=> 4-Aminobutyraldehyde. Putrescine + Pyruvate <=> 4-Aminobutyraldehyde + L-Alanine (R08714, EC 2.6.1.113). Catalysed by putrescine---pyruvate transaminase: bioA2 (AMETH_5512).
3,4-Dihydroxymandelaldehyde <=> 3,4-Dihydroxyphenylethyleneglycol. 3,4-Dihydroxyphenylethyleneglycol + NAD+ <=> 3,4-Dihydroxymandelaldehyde + NADH + H+ (R04880, EC 1.1.1.1). Catalysed by S-(hydroxymethyl)glutathione dehydrogenase / alcohol dehydrogenase: AMETH_1105; alcohol dehydrogenase, propanol-preferring: adh, AMETH_3880, AMETH_4585.
Creatinine <=> N-Methylhydantoin. Creatinine + H2O <=> N-Methylhydantoin + Ammonia (R02922, EC 3.5.4.21). Catalysed by cytosine/creatinine deaminase: codA.
N-Methylhydantoin <=> N-Carbamoylsarcosine. ATP + N-Methylhydantoin + 2 H2O <=> ADP + Orthophosphate + N-Carbamoylsarcosine (R03187, EC 3.5.2.14). Catalysed by N-methylhydantoinase A: AMETH_1181, AMETH_1826, AMETH_2192, AMETH_2361, AMETH_3860, AMETH_4595; N-methylhydantoinase B: AMETH_1180, AMETH_1825, AMETH_2193, AMETH_2360, AMETH_3861, AMETH_4594.
L-Glutamate 5-semialdehyde <=> L-Glutamate. L-Glutamate 5-semialdehyde + NAD+ + H2O <=> L-Glutamate + NADH + H+ (R00245, EC 1.2.1.88). Catalysed by 1-pyrroline-5-carboxylate dehydrogenase: putA.
Parapyruvate <=> Pyruvate. Parapyruvate <=> 2 Pyruvate (R00008, EC 4.1.3.17). Catalysed by 4-hydroxy-4-methyl-2-oxoglutarate aldolase: AMETH_2206, AMETH_2825, menG (AMETH_3858).
D-Galactose <=> D-Tagatose (R13545, EC 5.3.1.4). Catalysed by L-arabinose isomerase: araA.
UDP-L-arabinose <=> UDP-L-arabinofuranose (R09009, EC 5.4.99.9). Catalysed by UDP-galactopyranose mutase: glf.
sn-Glycerol 3-phosphate <=> Glycerol. sn-Glycerol 3-phosphate + H2O <=> Glycerol + Orthophosphate (R00841, EC 3.1.3.21). Catalysed by glycerol-1-phosphatase: AMETH_2688.
sn-Glycerol 3-phosphate <=> Glycerone phosphate. sn-Glycerol 3-phosphate + NAD+ <=> Glycerone phosphate + NADH + H+ (R00842, EC 1.1.1.94). Catalysed by glycerol-3-phosphate dehydrogenase (NAD(P)+): gpsA (AMETH_1533).
sn-Glycerol 3-phosphate <=> Glycerone phosphate. sn-Glycerol 3-phosphate + NADP+ <=> Glycerone phosphate + NADPH + H+ (R00844, EC 1.1.1.94). Catalysed by glycerol-3-phosphate dehydrogenase (NAD(P)+): gpsA.
sn-Glycerol 3-phosphate <=> Glycerol. ATP + Glycerol <=> ADP + sn-Glycerol 3-phosphate (R00847, EC 2.7.1.30). Catalysed by glycerol kinase: glpK (AMETH_0861), glpK (AMETH_3735), glpK (AMETH_3738), glpK (AMETH_4659).
sn-Glycerol 3-phosphate <=> Glycerone phosphate. sn-Glycerol 3-phosphate + FAD <=> Glycerone phosphate + FADH2 (R00848, EC 1.1.5.3). Catalysed by glycerol-3-phosphate dehydrogenase: glpA (AMETH_0863), glpA (AMETH_3739), glpA (AMETH_4658).
Acylglycerone phosphate <=> O-Alkylglycerone phosphate. Acylglycerone phosphate + Long-chain alcohol <=> O-Alkylglycerone phosphate + Long-chain acid anion (R04311, EC 2.5.1.26). Catalysed by alkyldihydroxyacetonephosphate synthase: AMETH_4660.
1,2-Diacyl-sn-glycerol <=> Phosphatidate. ATP + 1,2-Diacyl-sn-glycerol <=> ADP + Phosphatidate (R02240, EC 2.7.1.107). Catalysed by diacylglycerol kinase (ATP): AMETH_3526.
N-Acetyl-D-glucosamine 6-phosphate <=> D-Glucosamine 6-phosphate. N-Acetyl-D-glucosamine 6-phosphate + H2O <=> D-Glucosamine 6-phosphate + Acetate (R02059, EC 3.5.1.25). Catalysed by N-acetylglucosamine-6-phosphate deacetylase: nagA (AMETH_6830).
N-Acetyl-D-glucosamine 6-phosphate <=> N-Acetylmuramic acid 6-phosphate. (R)-Lactate + N-Acetyl-D-glucosamine 6-phosphate <=> N-Acetylmuramic acid 6-phosphate + H2O (R08555, EC 4.2.1.126). Catalysed by N-acetylmuramic acid 6-phosphate etherase: murQ (AMETH_6614).
1-Aminocyclopropane-1-carboxylate <=> 2-Oxobutanoate. 1-Aminocyclopropane-1-carboxylate + H2O <=> 2-Oxobutanoate + Ammonia (R00997, EC 3.5.99.7). Catalysed by 1-aminocyclopropane-1-carboxylate deaminase: acd (AMETH_2787).
Globotriaosylceramide <=> Globoside. H2O + Globoside <=> N-Acetyl-D-galactosamine + Globotriaosylceramide (R05963, EC 3.2.1.52). Catalysed by hexosaminidase: hexA.
GM3 <=> GM2. GM2 + H2O <=> GM3 + N-Acetyl-D-galactosamine (R06004, EC 3.2.1.52). Catalysed by hexosaminidase: hexA.
CDP-diacylglycerol <=> Phosphatidylglycerophosphate. CDP-diacylglycerol + sn-Glycerol 3-phosphate <=> CMP + Phosphatidylglycerophosphate (R01801, EC 2.7.8.5). Catalysed by CDP-diacylglycerol---glycerol-3-phosphate 3-phosphatidyltransferase: pgsA (AMETH_2496).
CDP-diacylglycerol + Phosphatidylglycerol <=> Cardiolipin. Phosphatidylglycerol + CDP-diacylglycerol <=> Cardiolipin + CMP (R02030, EC 2.7.8.41). Catalysed by cardiolipin synthase (CMP-forming): pgsA (AMETH_2998).
D-Glucose 6-phosphate <=> D-Glucose. ATP + D-Glucose <=> ADP + D-Glucose 6-phosphate (R00299, EC 2.7.1.2). Catalysed by glucokinase: glk, nagC4.
D-Glucose 6-phosphate <=> D-Fructose 6-phosphate (R00771, EC 5.3.1.9). Catalysed by glucose-6-phosphate isomerase: pgi.
D-Glucose 6-phosphate <=> 1D-myo-Inositol 3-phosphate (R07324, EC 5.5.1.4). Catalysed by myo-inositol-1-phosphate synthase: AMETH_2780, ino1 (AMETH_7005).
Lactosylceramide sulfate <=> Gangliotriaosylceramide-II3 sulfate. Gangliotriaosylceramide-II3 sulfate + H2O <=> Lactosylceramide sulfate + N-Acetyl-D-galactosamine (R12963, EC 3.2.1.52). Catalysed by hexosaminidase: hexA.
Glutathione <=> Cys-Gly. Glutathione + H2O <=> Cys-Gly + L-Glutamate (R00494, EC 3.4.19.13). Catalysed by gamma-glutamyltranspeptidase / glutathione hydrolase: ggt2 (AMETH_2197), ggt (AMETH_2720), AMETH_4134, AMETH_6042.
Cys-Gly <=> Glycine + L-Cysteine. Cys-Gly + H2O <=> L-Cysteine + Glycine (R00899, EC 3.4.11.1, 3.4.11.2). Catalysed by leucyl aminopeptidase: pepA (AMETH_0951), pepB (AMETH_5140); aminopeptidase N: pepN (AMETH_1695), pepN (AMETH_4533).
Glutathione <=> (5-L-Glutamyl)-L-amino acid. Glutathione + L-Amino acid <=> Cys-Gly + (5-L-Glutamyl)-L-amino acid (R01262, EC 2.3.2.2). Catalysed by gamma-glutamyltranspeptidase / glutathione hydrolase: ggt2, ggt, AMETH_4134, AMETH_6042.
R-S-Glutathione <=> R-S-Cysteinylglycine. R-S-Glutathione + H2O <=> R-S-Cysteinylglycine + L-Glutamate (R03916, EC 2.3.2.2). Catalysed by gamma-glutamyltranspeptidase / glutathione hydrolase: ggt2, ggt, AMETH_4134, AMETH_6042.
R-S-Cysteinylglycine <=> S-Substituted L-cysteine. R-S-Cysteinylglycine + H2O <=> S-Substituted L-cysteine + Glycine (R04951, EC 3.4.11.1, 3.4.11.2). Catalysed by leucyl aminopeptidase: pepA, pepB; aminopeptidase N: pepN.
Glutathione disulfide <=> Glutathione. Hydrogen peroxide + 2 Glutathione <=> Glutathione disulfide + 2 H2O (R00274, EC 1.11.1.9). Catalysed by glutathione peroxidase: AMETH_4199.
L-Fucose <=> L-Fuculose (R03163, EC 5.3.1.25, 5.3.1.3). Catalysed by L-fucose/D-arabinose isomerase: AMETH_2629.
L-Fuculose 1-phosphate <=> Glycerone phosphate. L-Fuculose 1-phosphate <=> Glycerone phosphate + (S)-Lactaldehyde (R02262, EC 4.1.2.17). Catalysed by L-fuculose-phosphate aldolase: fucA.
L-Fucose <=> L-Fucono-1,5-lactone. L-Fucose + NAD+ <=> L-Fucono-1,5-lactone + NADH + H+ (R08926, EC 1.1.1.122). Catalysed by D-threo-aldose 1-dehydrogenase: AMETH_3594.
L-Fucono-1,5-lactone <=> L-Fuconate. L-Fucono-1,5-lactone + H2O <=> L-Fuconate (R10689, EC 3.1.1.120). Catalysed by L-fucono-1,5-lactonase: AMETH_3595.
Nitroalkane <=> Nitrite. Ethylnitronate + Oxygen + Reduced FMN <=> Acetaldehyde + Nitrite + FMN + H2O (R00025, EC 1.13.12.16). Catalysed by nitronate monooxygenase: AMETH_1801.
Peptide <=> L-Proline. Peptide + H2O <=> L-Proline + Peptide (R00135, EC 3.4.11.5). Catalysed by proline iminopeptidase: pip (AMETH_5239).
(R)-Malate <=> Pyruvate. (R)-Malate + NAD+ <=> Pyruvate + CO2 + NADH + H+ (R00215, EC 1.1.1.83). Catalysed by tartrate dehydrogenase/decarboxylase / D-malate dehydrogenase: leuB1 (AMETH_5710).
4-Carboxy-4-hydroxy-2-oxoadipate <=> Oxaloacetate. 4-Carboxy-4-hydroxy-2-oxoadipate <=> Oxaloacetate + Pyruvate (R00350, EC 4.1.3.17). Catalysed by 4-hydroxy-4-methyl-2-oxoglutarate aldolase: AMETH_2206, AMETH_2825, menG.
4-Hydroxy-2-oxoglutarate <=> Glyoxylate. 4-Hydroxy-2-oxoglutarate <=> Pyruvate + Glyoxylate (R00470, EC 4.1.3.42). Catalysed by 2-dehydro-3-deoxyphosphogluconate aldolase / (4S)-4-hydroxy-2-oxoglutarate aldolase: eda.
L-Asparagine <=> L-Aspartate. ATP + L-Aspartate + L-Glutamine + H2O <=> AMP + Diphosphate + L-Asparagine + L-Glutamate (R00578, EC 6.3.5.4). Catalysed by asparagine synthase (glutamine-hydrolysing): asnB (AMETH_0538), asnB (AMETH_1570), asnB (AMETH_5131), AMETH_5469.
ITP <=> IMP. ITP + H2O <=> IMP + Diphosphate (R00720, EC 3.6.1.66). Catalysed by XTP/dITP diphosphohydrolase: AMETH_1424.
ITP <=> IDP. ATP + IDP <=> ADP + ITP (R00722, EC 2.7.4.6). Catalysed by nucleoside-diphosphate kinase: ndk.
Ethanol <=> Acetaldehyde. Ethanol + NAD+ <=> Acetaldehyde + NADH + H+ (R00754, EC 1.1.1.1). Catalysed by S-(hydroxymethyl)glutathione dehydrogenase / alcohol dehydrogenase: AMETH_1105; alcohol dehydrogenase, propanol-preferring: adh, AMETH_3880, AMETH_4585.
D-Sorbitol <=> D-Fructose. D-Sorbitol + NAD+ <=> D-Fructose + NADH + H+ (R00875, EC 1.1.1.14). Catalysed by L-iditol 2-dehydrogenase: tdh, adh.
Dolichyl phosphate D-mannose <=> GDP-mannose + Dolichyl phosphate. GDP-mannose + Dolichyl phosphate <=> GDP + Dolichyl phosphate D-mannose (R01009, EC 2.4.1.83). Catalysed by dolichol-phosphate mannosyltransferase: AMETH_3494, AMETH_4378.
D-Ribose <=> D-Ribose 5-phosphate. ATP + D-Ribose <=> ADP + D-Ribose 5-phosphate (R01051, EC 2.7.1.15). Catalysed by ribokinase: rbsK (AMETH_2266), rbsK (AMETH_4640), rbsK (AMETH_5631).
Butanal <=> Butanoyl-CoA. Butanal + CoA + NAD+ <=> Butanoyl-CoA + NADH + H+ (R01172, EC 1.2.1.10). Catalysed by acetaldehyde dehydrogenase: mhpF.
O-Acetyl-L-homoserine <=> L-Homocysteine. O-Acetyl-L-homoserine + Hydrogen sulfide <=> L-Homocysteine + Acetate (R01287, EC 2.5.1.49). Catalysed by O-acetylhomoserine (thiol)-lyase: metY.
5-Methylcytosine <=> Thymine. 5-Methylcytosine + H2O <=> Thymine + Ammonia (R01411, EC 3.5.4.1). Catalysed by cytosine/creatinine deaminase: codA.
D-Xylose <=> D-Xylulose (R01432, EC 5.3.1.5). Catalysed by xylose isomerase: xylA.
Cob(I)alamin <=> Cobamide coenzyme. ATP + Cob(I)alamin <=> Triphosphate + Cobamide coenzyme (R01492, EC 2.5.1.17). Catalysed by cob(I)alamin adenosyltransferase: AMETH_1361; cob(I)alamin adenosyltransferase: cobO.
Deoxycytidine <=> dCMP. dCMP + H2O <=> Deoxycytidine + Orthophosphate (R01664, EC 3.1.3.5). Catalysed by 5'-nucleotidase: AMETH_6933; 5'-nucleotidase: nagD.
Pyridoxal <=> Pyridoxine. Pyridoxine + NADP+ <=> Pyridoxal + NADPH + H+ (R01708, EC 1.1.1.65). Catalysed by pyridoxine 4-dehydrogenase: AMETH_0427, AMETH_6665.
Pyridoxal <=> Pyridoxamine. Pyridoxamine + H2O + Oxygen <=> Pyridoxal + Ammonia + Hydrogen peroxide (R01710, EC 1.4.3.5). Catalysed by pyridoxamine 5'-phosphate oxidase: pdxH.
Pyridoxal <=> Pyridoxine. Pyridoxine + Oxygen <=> Pyridoxal + Hydrogen peroxide (R01711, EC 1.4.3.5). Catalysed by pyridoxamine 5'-phosphate oxidase: pdxH.
(R)-S-Lactoylglutathione <=> (R)-Lactate. (R)-S-Lactoylglutathione + H2O <=> Glutathione + (R)-Lactate (R01736, EC 3.1.2.6). Catalysed by hydroxyacylglutathione hydrolase: AMETH_2882, AMETH_3656.
O-Acetyl-L-homoserine <=> L-Homoserine. Acetyl-CoA + L-Homoserine <=> CoA + O-Acetyl-L-homoserine (R01776, EC 2.3.1.31). Catalysed by homoserine O-acetyltransferase/O-succinyltransferase: metX.
O-Acetyl-L-homoserine <=> L-Homocysteine. O-Acetyl-L-homoserine + Thiosulfate + Thioredoxin + H+ <=> L-Homocysteine + Sulfite + Thioredoxin disulfide + Acetate (R02026). Catalysed by cystathionine gamma-synthase: metB; O-acetylhomoserine (thiol)-lyase: metY.
Imidazole-4-acetaldehyde <=> Imidazole-4-acetate. Imidazole-4-acetaldehyde + NAD+ + H2O <=> Imidazole-4-acetate + NADH + H+ (R04065, EC 1.2.1.3). Catalysed by aldehyde dehydrogenase (NAD+): AMETH_0838, AMETH_3175, AMETH_3196, betB, feaB, AMETH_4563, AMETH_4960.
Nicotinamide-beta-riboside <=> Nicotinamide. Nicotinamide-beta-riboside + Orthophosphate <=> Nicotinamide + alpha-D-Ribose 1-phosphate (R02294, EC 2.4.2.1). Catalysed by purine-nucleoside phosphorylase: punA.
Nicotinamide-beta-riboside <=> Nicotinamide D-ribonucleotide. Nicotinamide D-ribonucleotide + H2O <=> Nicotinamide-beta-riboside + Orthophosphate (R02323, EC 3.1.3.5). Catalysed by 5'-nucleotidase: AMETH_6933; 5'-nucleotidase: nagD.
Nicotinamide D-ribonucleotide <=> NAD+. NAD+ + H2O <=> AMP + Nicotinamide D-ribonucleotide (R00103, EC 3.6.1.22). Catalysed by NAD+ diphosphatase: nudC.
Nicotinamide D-ribonucleotide <=> NAD+. ATP + Nicotinamide D-ribonucleotide <=> Diphosphate + NAD+ (R00137, EC 2.7.7.18). Catalysed by nicotinate-nucleotide adenylyltransferase: nadD.
Nicotinamide D-ribonucleotide <=> Nicotinamide. Nicotinamide D-ribonucleotide + Diphosphate <=> Nicotinamide + 5-Phospho-alpha-D-ribose 1-diphosphate (R01271, EC 2.4.2.12). Catalysed by nicotinamide phosphoribosyltransferase: AMETH_4646.
Nicotinamide D-ribonucleotide <=> Nicotinate D-ribonucleotide. Nicotinamide D-ribonucleotide + H2O <=> Nicotinate D-ribonucleotide + Ammonia (R02322, EC 3.5.1.42). Catalysed by nicotinamide-nucleotide amidase: AMETH_2497.
Propane-1,2-diol <=> Propanal. Propane-1,2-diol <=> Propanal + H2O (R02376, EC 4.2.1.28). Catalysed by propanediol dehydratase large subunit: AMETH_5916; propanediol dehydratase medium subunit: AMETH_5915; propanediol dehydratase small subunit: AMETH_5917.
L-Rhamnose <=> L-Rhamnulose (R02437, EC 5.3.1.14). Catalysed by L-rhamnose isomerase / sugar isomerase: rhaA (AMETH_2138).
L-Rhamnulose <=> L-Rhamnulose 1-phosphate. ATP + L-Rhamnulose <=> ADP + L-Rhamnulose 1-phosphate (R03014, EC 2.7.1.5). Catalysed by rhamnulokinase: rhaB.
L-Rhamnonate <=> 2-Dehydro-3-deoxy-L-rhamnonate. L-Rhamnonate <=> 2-Dehydro-3-deoxy-L-rhamnonate + H2O (R03774, EC 4.2.1.90). Catalysed by L-rhamnonate dehydratase: AMETH_3971.
2,4-Diketo-3-deoxy-L-fuconate <=> (S)-Lactate. 2,4-Diketo-3-deoxy-L-fuconate + H2O <=> (S)-Lactate + Pyruvate (R10691, EC 3.7.1.26). Catalysed by 2,4-didehydro-3-deoxy-L-rhamnonate hydrolase: hpcE (AMETH_3592).
Deoxycytidine <=> Deoxyuridine. Deoxycytidine + H2O <=> Deoxyuridine + Ammonia (R02485, EC 3.5.4.5). Catalysed by cytidine deaminase: cdd.
Deoxyuridine <=> dUMP. ATP + Deoxyuridine <=> ADP + dUMP (R02099, EC 2.7.1.21). Catalysed by thymidine kinase: tdk.
Deoxyuridine <=> dUMP. dUMP + H2O <=> Deoxyuridine + Orthophosphate (R02102, EC 3.1.3.5). Catalysed by 5'-nucleotidase: AMETH_6933; 5'-nucleotidase: nagD.
Deoxyuridine <=> Uracil. Deoxyuridine + Orthophosphate <=> Uracil + 2-Deoxy-D-ribose 1-phosphate (R02484, EC 2.4.2.4, 2.4.2.1). Catalysed by thymidine phosphorylase: deoA; purine-nucleoside phosphorylase: punA.
beta-D-Fructose 6-phosphate <=> alpha-D-Glucose 6-phosphate. alpha-D-Glucose 6-phosphate <=> beta-D-Fructose 6-phosphate (R02740, EC 5.3.1.9). Catalysed by glucose-6-phosphate isomerase: pgi.
2-Deoxy-D-ribose 5-phosphate <=> D-Glyceraldehyde 3-phosphate. 2-Deoxy-D-ribose 5-phosphate <=> D-Glyceraldehyde 3-phosphate + Acetaldehyde (R01066, EC 4.1.2.4). Catalysed by deoxyribose-phosphate aldolase: deoC (AMETH_0839).
2-Deoxy-D-ribose 5-phosphate <=> Deoxyribose. 2-Deoxy-D-ribose 5-phosphate + ADP <=> Deoxyribose + ATP (R02750, EC 2.7.1.15). Catalysed by ribokinase: rbsK.
3-Oxoacyl-[acyl-carrier protein] <=> (3R)-3-Hydroxyacyl-[acyl-carrier protein]. (3R)-3-Hydroxyacyl-[acyl-carrier protein] + NADP+ <=> 3-Oxoacyl-[acyl-carrier protein] + NADPH + H+ (R02767, EC 1.1.1.100). Catalysed by 3-oxoacyl-[acyl-carrier protein] reductase: fabG, AMETH_1855, fabG3.
UDP-N-acetylmuramoyl-L-alanine <=> UDP-N-acetylmuramoyl-L-alanyl-D-glutamate. ATP + UDP-N-acetylmuramoyl-L-alanine + D-Glutamate <=> ADP + Orthophosphate + UDP-N-acetylmuramoyl-L-alanyl-D-glutamate (R02783, EC 6.3.2.9). Catalysed by UDP-N-acetylmuramoylalanine--D-glutamate ligase: murD (AMETH_2525).
